# Cardiolipin Biosynthesis CL(14:0/15:1(11Z)/20:1(13Z)/23:1(9Z)) (PW008867)

Organism: Saccharomyces cerevisiae S288C
Source: YMDB

## Reactions of these enzymes among the pathway's metabolites
1. PA(14:0/15:1(11Z)) + Hydrogen Ion + Cytidine triphosphate => Pyrophosphate + CDP-DG(14:0/15:1(11Z)); enzyme: Phosphatidate cytidylyltransferase (CDS1), Phosphatidate cytidylyltransferase, mitochondrial (TAM41)
2. CDP-DG(14:0/15:1(11Z)) + Glycerol 3-phosphate => PGP(16:0/16:0) + Hydrogen Ion + Cytidine monophosphate; enzyme: CDP-diacylglycerol--glycerol-3-phosphate 3-phosphatidyltransferase (PGS1)
3. PGP(16:0/16:0) + water => phosphate + PG(16:0/16:0); enzyme: Phosphatidylglycerophosphatase GEP4, mitochondrial (GEP4)
4. PG(16:0/16:0) + CDP-DG(20:1(13Z)/23:1(9Z)) => Cytidine monophosphate + Hydrogen Ion + CL(14:0/15:1(11Z)/20:1(13Z)/23:1(9Z)); enzyme: Cardiolipin synthase (CRD1)
5. CL(14:0/15:1(11Z)/20:1(13Z)/23:1(9Z)) => 1-MLCL(0:0/16:0/16:0/16:0); enzyme: Cld1p (N1P9W4)
6. 2-MLCL(16:0/16:0/16:0/0:0) => CL(14:0/15:1(11Z)/20:1(13Z)/23:1(9Z)); enzyme: Taz1p (N1NWI7)

## Proteins
Probable 1-acyl-sn-glycerol-3-phosphate acyltransferase (SLC1, YDL052C, P33333); Glycerol-3-phosphate O-acyltransferase 1 (GPT1, YBL011W, P32784); Glycerol-3-phosphate O-acyltransferase 2 (GPT2, YKR067W, P36148); Lysophospholipid acyltransferase (ALE1, YOR175C, Q08548); CDP-diacylglycerol--glycerol-3-phosphate 3-phosphatidyltransferase (PGS1, YCL004W, P25578); Phosphatidate cytidylyltransferase (CDS1, YBR029C, P38221); Cardiolipin synthase (CRD1, YDL142C, Q07560); Lipase 5 (TGL5, YOR081C, Q12043); Lipase 4 (TGL4, YKR089C, P36165); Phosphatidylglycerophosphatase GEP4, mitochondrial (GEP4, YHR100C, P38812); Taz1p (N1NWI7); Cld1p (N1P9W4); Mitochondrial distribution and morphology protein 35 (MDM35, YKL053C-A, O60200); Mitochondrial distribution and morphology protein 10 (MDM10, YAL010C, P18409); Maintenance of mitochondrial morphology protein 1 (MMM1, YLL006W, P41800); Mitochondrial distribution and morphology protein 34 (MDM34, YGL219C, P53083); Phosphatidate cytidylyltransferase, mitochondrial (TAM41, YGR046W, P53230); Protein UPS1, mitochondrial (UPS1, YLR193C, Q05776); Lysophosphatidic acid:oleoyl-CoA acyltransferase 1 (LOA1, YPR139C, Q06508); Mitochondrial distribution and morphology protein 12 (MDM12, YOL009C, Q92328)

## Metabolites
Coenzyme A; Glycerol 3-phosphate; Pyrophosphate; LPA(16:0/0:0); Cytidine triphosphate; Palmityl-CoA; Dihydroxyacetone phosphate; Cytidine monophosphate; NADPH; NADP; hexadec-2-enoyl-CoA; palmitoyl-CoA; hydron; water; phosphate; PA(16:0/16:1(9Z)); CL(14:0/15:1(11Z)/20:1(13Z)/23:1(9Z)); 1-MLCL(0:0/16:0/16:0/16:0); 2-MLCL(16:0/16:0/16:0/0:0); CDP-DG(14:0/15:1(11Z)); CDP-DG(20:1(13Z)/23:1(9Z)); PA(14:0/15:1(11Z)); PGP(16:0/16:0); PG(16:0/16:0); Glycerone phosphate